Diacylglycerol O-acyltransferase 2 (gene DGAT2, UniProt Q96PD7, HMDBP04483, locus 11q13.5); also called Diglyceride acyltransferase 2, Acyl-CoA retinol O-fatty-acyltransferase, ARAT, Retinol O-fatty-acyltransferase (part 18 of 29)

Organism: Homo sapiens

Associated metabolites:
TG(20:3(5Z,8Z,11Z)/16:1(9Z)/20:4(8Z,11Z,14Z,17Z)); TG(20:3(5Z,8Z,11Z)/16:1(9Z)/20:5(5Z,8Z,11Z,14Z,17Z)); TG(20:3(5Z,8Z,11Z)/16:1(9Z)/22:5(7Z,10Z,13Z,16Z,19Z)); TG(20:3(5Z,8Z,11Z)/16:1(9Z)/22:6(4Z,7Z,10Z,13Z,16Z,19Z)); TG(20:3(5Z,8Z,11Z)/16:1(9Z)/O-18:0); TG(20:3(5Z,8Z,11Z)/18:1(11Z)/20:3(5Z,8Z,11Z)); TG(20:3(5Z,8Z,11Z)/18:1(11Z)/22:1(13Z)); TG(20:3(5Z,8Z,11Z)/18:1(11Z)/24:1(15Z)); TG(20:3(5Z,8Z,11Z)/18:1(11Z)/18:2(9Z,12Z)); TG(20:3(5Z,8Z,11Z)/18:1(11Z)/18:3(6Z,9Z,12Z)); TG(20:3(5Z,8Z,11Z)/18:1(11Z)/20:2n6); TG(20:3(5Z,8Z,11Z)/18:1(11Z)/20:3n6); TG(20:3(5Z,8Z,11Z)/18:1(11Z)/20:4(5Z,8Z,11Z,14Z)); TG(20:3(5Z,8Z,11Z)/18:1(11Z)/22:2(13Z,16Z)); TG(20:3(5Z,8Z,11Z)/18:1(11Z)/22:4(7Z,10Z,13Z,16Z)); TG(20:3(5Z,8Z,11Z)/18:1(11Z)/22:5(4Z,7Z,10Z,13Z,16Z)); TG(20:3(5Z,8Z,11Z)/18:1(11Z)/18:3(9Z,12Z,15Z)); TG(20:3(5Z,8Z,11Z)/18:1(11Z)/18:4(6Z,9Z,12Z,15Z)); TG(20:3(5Z,8Z,11Z)/18:1(11Z)/20:4(8Z,11Z,14Z,17Z)); TG(20:3(5Z,8Z,11Z)/18:1(11Z)/20:5(5Z,8Z,11Z,14Z,17Z)); TG(20:3(5Z,8Z,11Z)/18:1(11Z)/22:5(7Z,10Z,13Z,16Z,19Z)); TG(20:3(5Z,8Z,11Z)/18:1(11Z)/22:6(4Z,7Z,10Z,13Z,16Z,19Z)); TG(20:3(5Z,8Z,11Z)/18:1(11Z)/O-18:0); TG(20:3(5Z,8Z,11Z)/18:1(9Z)/20:3(5Z,8Z,11Z)); TG(20:3(5Z,8Z,11Z)/18:1(9Z)/22:1(13Z)); TG(20:3(5Z,8Z,11Z)/18:1(9Z)/24:1(15Z)); TG(20:3(5Z,8Z,11Z)/18:1(9Z)/18:2(9Z,12Z)); TG(20:3(5Z,8Z,11Z)/18:1(9Z)/18:3(6Z,9Z,12Z)); TG(20:3(5Z,8Z,11Z)/18:1(9Z)/20:2n6); TG(20:3(5Z,8Z,11Z)/18:1(9Z)/20:3n6); TG(20:3(5Z,8Z,11Z)/18:1(9Z)/20:4(5Z,8Z,11Z,14Z)); TG(20:3(5Z,8Z,11Z)/18:1(9Z)/22:2(13Z,16Z)); TG(20:3(5Z,8Z,11Z)/18:1(9Z)/22:4(7Z,10Z,13Z,16Z)); TG(20:3(5Z,8Z,11Z)/18:1(9Z)/22:5(4Z,7Z,10Z,13Z,16Z)); TG(20:3(5Z,8Z,11Z)/18:1(9Z)/18:3(9Z,12Z,15Z)); TG(20:3(5Z,8Z,11Z)/18:1(9Z)/18:4(6Z,9Z,12Z,15Z)); TG(20:3(5Z,8Z,11Z)/18:1(9Z)/20:4(8Z,11Z,14Z,17Z)); TG(20:3(5Z,8Z,11Z)/18:1(9Z)/20:5(5Z,8Z,11Z,14Z,17Z)); TG(20:3(5Z,8Z,11Z)/18:1(9Z)/22:5(7Z,10Z,13Z,16Z,19Z)); TG(20:3(5Z,8Z,11Z)/18:1(9Z)/22:6(4Z,7Z,10Z,13Z,16Z,19Z)); TG(20:3(5Z,8Z,11Z)/18:1(9Z)/O-18:0); TG(20:3(5Z,8Z,11Z)/20:1(11Z)/20:3(5Z,8Z,11Z)); TG(20:3(5Z,8Z,11Z)/20:1(11Z)/22:1(13Z)); TG(20:3(5Z,8Z,11Z)/20:1(11Z)/24:1(15Z)); TG(20:3(5Z,8Z,11Z)/20:1(11Z)/18:2(9Z,12Z)); TG(20:3(5Z,8Z,11Z)/20:1(11Z)/18:3(6Z,9Z,12Z)); TG(20:3(5Z,8Z,11Z)/20:1(11Z)/20:2n6); TG(20:3(5Z,8Z,11Z)/20:1(11Z)/20:3n6); TG(20:3(5Z,8Z,11Z)/20:1(11Z)/20:4(5Z,8Z,11Z,14Z)); TG(20:3(5Z,8Z,11Z)/20:1(11Z)/22:2(13Z,16Z)); TG(20:3(5Z,8Z,11Z)/20:1(11Z)/22:4(7Z,10Z,13Z,16Z)); TG(20:3(5Z,8Z,11Z)/20:1(11Z)/22:5(4Z,7Z,10Z,13Z,16Z)); TG(20:3(5Z,8Z,11Z)/20:1(11Z)/18:3(9Z,12Z,15Z)); TG(20:3(5Z,8Z,11Z)/20:1(11Z)/18:4(6Z,9Z,12Z,15Z)); TG(20:3(5Z,8Z,11Z)/20:1(11Z)/20:4(8Z,11Z,14Z,17Z)); TG(20:3(5Z,8Z,11Z)/20:1(11Z)/20:5(5Z,8Z,11Z,14Z,17Z)); TG(20:3(5Z,8Z,11Z)/20:1(11Z)/22:5(7Z,10Z,13Z,16Z,19Z)); TG(20:3(5Z,8Z,11Z)/20:1(11Z)/22:6(4Z,7Z,10Z,13Z,16Z,19Z)); TG(20:3(5Z,8Z,11Z)/20:1(11Z)/O-18:0); TG(20:3(5Z,8Z,11Z)/20:3(5Z,8Z,11Z)/20:3(5Z,8Z,11Z)); TG(20:3(5Z,8Z,11Z)/20:3(5Z,8Z,11Z)/22:1(13Z)); TG(20:3(5Z,8Z,11Z)/20:3(5Z,8Z,11Z)/24:1(15Z)); TG(20:3(5Z,8Z,11Z)/20:3(5Z,8Z,11Z)/18:2(9Z,12Z)); TG(20:3(5Z,8Z,11Z)/20:3(5Z,8Z,11Z)/18:3(6Z,9Z,12Z)); TG(20:3(5Z,8Z,11Z)/20:3(5Z,8Z,11Z)/20:2n6); TG(20:3(5Z,8Z,11Z)/20:3(5Z,8Z,11Z)/20:3n6); TG(20:3(5Z,8Z,11Z)/20:3(5Z,8Z,11Z)/20:4(5Z,8Z,11Z,14Z)); TG(20:3(5Z,8Z,11Z)/20:3(5Z,8Z,11Z)/22:2(13Z,16Z)); TG(20:3(5Z,8Z,11Z)/20:3(5Z,8Z,11Z)/22:4(7Z,10Z,13Z,16Z)); TG(20:3(5Z,8Z,11Z)/20:3(5Z,8Z,11Z)/22:5(4Z,7Z,10Z,13Z,16Z)); TG(20:3(5Z,8Z,11Z)/20:3(5Z,8Z,11Z)/18:3(9Z,12Z,15Z)); TG(20:3(5Z,8Z,11Z)/20:3(5Z,8Z,11Z)/18:4(6Z,9Z,12Z,15Z)); TG(20:3(5Z,8Z,11Z)/20:3(5Z,8Z,11Z)/20:4(8Z,11Z,14Z,17Z)); TG(20:3(5Z,8Z,11Z)/20:3(5Z,8Z,11Z)/20:5(5Z,8Z,11Z,14Z,17Z)); TG(20:3(5Z,8Z,11Z)/20:3(5Z,8Z,11Z)/22:5(7Z,10Z,13Z,16Z,19Z)); TG(20:3(5Z,8Z,11Z)/20:3(5Z,8Z,11Z)/22:6(4Z,7Z,10Z,13Z,16Z,19Z)); TG(20:3(5Z,8Z,11Z)/20:3(5Z,8Z,11Z)/O-18:0); TG(20:3(5Z,8Z,11Z)/22:1(13Z)/20:3(5Z,8Z,11Z)); TG(20:3(5Z,8Z,11Z)/22:1(13Z)/22:1(13Z)); TG(20:3(5Z,8Z,11Z)/22:1(13Z)/24:1(15Z)); TG(20:3(5Z,8Z,11Z)/22:1(13Z)/18:2(9Z,12Z)); TG(20:3(5Z,8Z,11Z)/22:1(13Z)/18:3(6Z,9Z,12Z)); TG(20:3(5Z,8Z,11Z)/22:1(13Z)/20:2n6); TG(20:3(5Z,8Z,11Z)/22:1(13Z)/20:3n6); TG(20:3(5Z,8Z,11Z)/22:1(13Z)/20:4(5Z,8Z,11Z,14Z)); TG(20:3(5Z,8Z,11Z)/22:1(13Z)/22:2(13Z,16Z)); TG(20:3(5Z,8Z,11Z)/22:1(13Z)/22:4(7Z,10Z,13Z,16Z)); TG(20:3(5Z,8Z,11Z)/22:1(13Z)/22:5(4Z,7Z,10Z,13Z,16Z)); TG(20:3(5Z,8Z,11Z)/22:1(13Z)/18:3(9Z,12Z,15Z)); TG(20:3(5Z,8Z,11Z)/22:1(13Z)/18:4(6Z,9Z,12Z,15Z)); TG(20:3(5Z,8Z,11Z)/22:1(13Z)/20:4(8Z,11Z,14Z,17Z)); TG(20:3(5Z,8Z,11Z)/22:1(13Z)/20:5(5Z,8Z,11Z,14Z,17Z)); TG(20:3(5Z,8Z,11Z)/22:1(13Z)/22:5(7Z,10Z,13Z,16Z,19Z)); TG(20:3(5Z,8Z,11Z)/22:1(13Z)/22:6(4Z,7Z,10Z,13Z,16Z,19Z)); TG(20:3(5Z,8Z,11Z)/22:1(13Z)/O-18:0); TG(20:3(5Z,8Z,11Z)/24:1(15Z)/20:3(5Z,8Z,11Z)); TG(20:3(5Z,8Z,11Z)/24:1(15Z)/22:1(13Z)); TG(20:3(5Z,8Z,11Z)/24:1(15Z)/24:1(15Z)); TG(20:3(5Z,8Z,11Z)/24:1(15Z)/18:2(9Z,12Z)); TG(20:3(5Z,8Z,11Z)/24:1(15Z)/18:3(6Z,9Z,12Z)); TG(20:3(5Z,8Z,11Z)/24:1(15Z)/20:2n6); TG(20:3(5Z,8Z,11Z)/24:1(15Z)/20:3n6); TG(20:3(5Z,8Z,11Z)/24:1(15Z)/20:4(5Z,8Z,11Z,14Z)); TG(20:3(5Z,8Z,11Z)/24:1(15Z)/22:2(13Z,16Z)); TG(20:3(5Z,8Z,11Z)/24:1(15Z)/22:4(7Z,10Z,13Z,16Z)); TG(20:3(5Z,8Z,11Z)/24:1(15Z)/22:5(4Z,7Z,10Z,13Z,16Z)); TG(20:3(5Z,8Z,11Z)/24:1(15Z)/18:3(9Z,12Z,15Z)); TG(20:3(5Z,8Z,11Z)/24:1(15Z)/18:4(6Z,9Z,12Z,15Z)); TG(20:3(5Z,8Z,11Z)/24:1(15Z)/20:4(8Z,11Z,14Z,17Z)); TG(20:3(5Z,8Z,11Z)/24:1(15Z)/20:5(5Z,8Z,11Z,14Z,17Z)); TG(20:3(5Z,8Z,11Z)/24:1(15Z)/22:5(7Z,10Z,13Z,16Z,19Z)); TG(20:3(5Z,8Z,11Z)/24:1(15Z)/22:6(4Z,7Z,10Z,13Z,16Z,19Z)); TG(20:3(5Z,8Z,11Z)/24:1(15Z)/O-18:0); TG(20:3(5Z,8Z,11Z)/18:2(9Z,12Z)/20:3(5Z,8Z,11Z)); TG(20:3(5Z,8Z,11Z)/18:2(9Z,12Z)/22:1(13Z)); TG(20:3(5Z,8Z,11Z)/18:2(9Z,12Z)/24:1(15Z)); TG(20:3(5Z,8Z,11Z)/18:2(9Z,12Z)/18:2(9Z,12Z)); TG(20:3(5Z,8Z,11Z)/18:2(9Z,12Z)/18:3(6Z,9Z,12Z)); TG(20:3(5Z,8Z,11Z)/18:2(9Z,12Z)/20:2n6); TG(20:3(5Z,8Z,11Z)/18:2(9Z,12Z)/20:3n6); TG(20:3(5Z,8Z,11Z)/18:2(9Z,12Z)/20:4(5Z,8Z,11Z,14Z)); TG(20:3(5Z,8Z,11Z)/18:2(9Z,12Z)/22:2(13Z,16Z)); TG(20:3(5Z,8Z,11Z)/18:2(9Z,12Z)/22:4(7Z,10Z,13Z,16Z)); TG(20:3(5Z,8Z,11Z)/18:2(9Z,12Z)/22:5(4Z,7Z,10Z,13Z,16Z)); TG(20:3(5Z,8Z,11Z)/18:2(9Z,12Z)/18:3(9Z,12Z,15Z)); TG(20:3(5Z,8Z,11Z)/18:2(9Z,12Z)/18:4(6Z,9Z,12Z,15Z)); TG(20:3(5Z,8Z,11Z)/18:2(9Z,12Z)/20:4(8Z,11Z,14Z,17Z)); TG(20:3(5Z,8Z,11Z)/18:2(9Z,12Z)/20:5(5Z,8Z,11Z,14Z,17Z)); TG(20:3(5Z,8Z,11Z)/18:2(9Z,12Z)/22:5(7Z,10Z,13Z,16Z,19Z)); TG(20:3(5Z,8Z,11Z)/18:2(9Z,12Z)/22:6(4Z,7Z,10Z,13Z,16Z,19Z)); TG(20:3(5Z,8Z,11Z)/18:2(9Z,12Z)/O-18:0); TG(20:3(5Z,8Z,11Z)/18:3(6Z,9Z,12Z)/20:3(5Z,8Z,11Z)); TG(20:3(5Z,8Z,11Z)/18:3(6Z,9Z,12Z)/22:1(13Z)); TG(20:3(5Z,8Z,11Z)/18:3(6Z,9Z,12Z)/24:1(15Z)); TG(20:3(5Z,8Z,11Z)/18:3(6Z,9Z,12Z)/18:2(9Z,12Z)); TG(20:3(5Z,8Z,11Z)/18:3(6Z,9Z,12Z)/18:3(6Z,9Z,12Z)); TG(20:3(5Z,8Z,11Z)/18:3(6Z,9Z,12Z)/20:2n6); TG(20:3(5Z,8Z,11Z)/18:3(6Z,9Z,12Z)/20:3n6); TG(20:3(5Z,8Z,11Z)/18:3(6Z,9Z,12Z)/20:4(5Z,8Z,11Z,14Z)); TG(20:3(5Z,8Z,11Z)/18:3(6Z,9Z,12Z)/22:2(13Z,16Z)); TG(20:3(5Z,8Z,11Z)/18:3(6Z,9Z,12Z)/22:4(7Z,10Z,13Z,16Z)); TG(20:3(5Z,8Z,11Z)/18:3(6Z,9Z,12Z)/22:5(4Z,7Z,10Z,13Z,16Z)); TG(20:3(5Z,8Z,11Z)/18:3(6Z,9Z,12Z)/18:3(9Z,12Z,15Z)); TG(20:3(5Z,8Z,11Z)/18:3(6Z,9Z,12Z)/18:4(6Z,9Z,12Z,15Z)); TG(20:3(5Z,8Z,11Z)/18:3(6Z,9Z,12Z)/20:4(8Z,11Z,14Z,17Z)); TG(20:3(5Z,8Z,11Z)/18:3(6Z,9Z,12Z)/20:5(5Z,8Z,11Z,14Z,17Z)); TG(20:3(5Z,8Z,11Z)/18:3(6Z,9Z,12Z)/22:5(7Z,10Z,13Z,16Z,19Z)); TG(20:3(5Z,8Z,11Z)/18:3(6Z,9Z,12Z)/22:6(4Z,7Z,10Z,13Z,16Z,19Z)); TG(20:3(5Z,8Z,11Z)/18:3(6Z,9Z,12Z)/O-18:0); TG(20:3(5Z,8Z,11Z)/20:2n6/20:3(5Z,8Z,11Z)); TG(20:3(5Z,8Z,11Z)/20:2n6/22:1(13Z)); TG(20:3(5Z,8Z,11Z)/20:2n6/24:1(15Z)); TG(20:3(5Z,8Z,11Z)/20:2n6/18:2(9Z,12Z)); TG(20:3(5Z,8Z,11Z)/20:2n6/18:3(6Z,9Z,12Z)); TG(20:3(5Z,8Z,11Z)/20:2n6/20:2n6); TG(20:3(5Z,8Z,11Z)/20:2n6/20:3n6); TG(20:3(5Z,8Z,11Z)/20:2n6/20:4(5Z,8Z,11Z,14Z)); TG(20:3(5Z,8Z,11Z)/20:2n6/22:2(13Z,16Z)); TG(20:3(5Z,8Z,11Z)/20:2n6/22:4(7Z,10Z,13Z,16Z)); TG(20:3(5Z,8Z,11Z)/20:2n6/22:5(4Z,7Z,10Z,13Z,16Z)); TG(20:3(5Z,8Z,11Z)/20:2n6/18:3(9Z,12Z,15Z)); TG(20:3(5Z,8Z,11Z)/20:2n6/18:4(6Z,9Z,12Z,15Z)); TG(20:3(5Z,8Z,11Z)/20:2n6/20:4(8Z,11Z,14Z,17Z)); TG(20:3(5Z,8Z,11Z)/20:2n6/20:5(5Z,8Z,11Z,14Z,17Z)); TG(20:3(5Z,8Z,11Z)/20:2n6/22:5(7Z,10Z,13Z,16Z,19Z)); TG(20:3(5Z,8Z,11Z)/20:2n6/22:6(4Z,7Z,10Z,13Z,16Z,19Z)); TG(20:3(5Z,8Z,11Z)/20:2n6/O-18:0); TG(20:3(5Z,8Z,11Z)/20:3n6/20:3(5Z,8Z,11Z)); TG(20:3(5Z,8Z,11Z)/20:3n6/22:1(13Z)); TG(20:3(5Z,8Z,11Z)/20:3n6/24:1(15Z)); TG(20:3(5Z,8Z,11Z)/20:3n6/18:2(9Z,12Z)); TG(20:3(5Z,8Z,11Z)/20:3n6/18:3(6Z,9Z,12Z)); TG(20:3(5Z,8Z,11Z)/20:3n6/20:2n6); TG(20:3(5Z,8Z,11Z)/20:3n6/20:3n6); TG(20:3(5Z,8Z,11Z)/20:3n6/20:4(5Z,8Z,11Z,14Z)); TG(20:3(5Z,8Z,11Z)/20:3n6/22:2(13Z,16Z)); TG(20:3(5Z,8Z,11Z)/20:3n6/22:4(7Z,10Z,13Z,16Z)); TG(20:3(5Z,8Z,11Z)/20:3n6/22:5(4Z,7Z,10Z,13Z,16Z)); TG(20:3(5Z,8Z,11Z)/20:3n6/18:3(9Z,12Z,15Z)); TG(20:3(5Z,8Z,11Z)/20:3n6/18:4(6Z,9Z,12Z,15Z)); TG(20:3(5Z,8Z,11Z)/20:3n6/20:4(8Z,11Z,14Z,17Z)); TG(20:3(5Z,8Z,11Z)/20:3n6/20:5(5Z,8Z,11Z,14Z,17Z)); TG(20:3(5Z,8Z,11Z)/20:3n6/22:5(7Z,10Z,13Z,16Z,19Z)); TG(20:3(5Z,8Z,11Z)/20:3n6/22:6(4Z,7Z,10Z,13Z,16Z,19Z)); TG(20:3(5Z,8Z,11Z)/20:3n6/O-18:0); TG(20:3(5Z,8Z,11Z)/20:4(5Z,8Z,11Z,14Z)/20:3(5Z,8Z,11Z)); TG(20:3(5Z,8Z,11Z)/20:4(5Z,8Z,11Z,14Z)/22:1(13Z)); TG(20:3(5Z,8Z,11Z)/20:4(5Z,8Z,11Z,14Z)/24:1(15Z)); TG(20:3(5Z,8Z,11Z)/20:4(5Z,8Z,11Z,14Z)/18:2(9Z,12Z)); TG(20:3(5Z,8Z,11Z)/20:4(5Z,8Z,11Z,14Z)/18:3(6Z,9Z,12Z)); TG(20:3(5Z,8Z,11Z)/20:4(5Z,8Z,11Z,14Z)/20:2n6); TG(20:3(5Z,8Z,11Z)/20:4(5Z,8Z,11Z,14Z)/20:3n6); TG(20:3(5Z,8Z,11Z)/20:4(5Z,8Z,11Z,14Z)/20:4(5Z,8Z,11Z,14Z)); TG(20:3(5Z,8Z,11Z)/20:4(5Z,8Z,11Z,14Z)/22:2(13Z,16Z)); TG(20:3(5Z,8Z,11Z)/20:4(5Z,8Z,11Z,14Z)/22:4(7Z,10Z,13Z,16Z)); TG(20:3(5Z,8Z,11Z)/20:4(5Z,8Z,11Z,14Z)/22:5(4Z,7Z,10Z,13Z,16Z)); TG(20:3(5Z,8Z,11Z)/20:4(5Z,8Z,11Z,14Z)/18:3(9Z,12Z,15Z)); TG(20:3(5Z,8Z,11Z)/20:4(5Z,8Z,11Z,14Z)/18:4(6Z,9Z,12Z,15Z)); TG(20:3(5Z,8Z,11Z)/20:4(5Z,8Z,11Z,14Z)/20:4(8Z,11Z,14Z,17Z)); TG(20:3(5Z,8Z,11Z)/20:4(5Z,8Z,11Z,14Z)/20:5(5Z,8Z,11Z,14Z,17Z)); TG(20:3(5Z,8Z,11Z)/20:4(5Z,8Z,11Z,14Z)/22:5(7Z,10Z,13Z,16Z,19Z)); TG(20:3(5Z,8Z,11Z)/20:4(5Z,8Z,11Z,14Z)/22:6(4Z,7Z,10Z,13Z,16Z,19Z)); TG(20:3(5Z,8Z,11Z)/20:4(5Z,8Z,11Z,14Z)/O-18:0); TG(20:3(5Z,8Z,11Z)/22:2(13Z,16Z)/20:3(5Z,8Z,11Z)); TG(20:3(5Z,8Z,11Z)/22:2(13Z,16Z)/22:1(13Z)); TG(20:3(5Z,8Z,11Z)/22:2(13Z,16Z)/24:1(15Z)); TG(20:3(5Z,8Z,11Z)/22:2(13Z,16Z)/18:2(9Z,12Z)); TG(20:3(5Z,8Z,11Z)/22:2(13Z,16Z)/18:3(6Z,9Z,12Z)); TG(20:3(5Z,8Z,11Z)/22:2(13Z,16Z)/20:2n6); TG(20:3(5Z,8Z,11Z)/22:2(13Z,16Z)/20:3n6); TG(20:3(5Z,8Z,11Z)/22:2(13Z,16Z)/20:4(5Z,8Z,11Z,14Z)); TG(20:3(5Z,8Z,11Z)/22:2(13Z,16Z)/22:2(13Z,16Z)); TG(20:3(5Z,8Z,11Z)/22:2(13Z,16Z)/22:4(7Z,10Z,13Z,16Z)); TG(20:3(5Z,8Z,11Z)/22:2(13Z,16Z)/22:5(4Z,7Z,10Z,13Z,16Z)); TG(20:3(5Z,8Z,11Z)/22:2(13Z,16Z)/18:3(9Z,12Z,15Z)); TG(20:3(5Z,8Z,11Z)/22:2(13Z,16Z)/18:4(6Z,9Z,12Z,15Z)); TG(20:3(5Z,8Z,11Z)/22:2(13Z,16Z)/20:4(8Z,11Z,14Z,17Z)); TG(20:3(5Z,8Z,11Z)/22:2(13Z,16Z)/20:5(5Z,8Z,11Z,14Z,17Z)); TG(20:3(5Z,8Z,11Z)/22:2(13Z,16Z)/22:5(7Z,10Z,13Z,16Z,19Z)); TG(20:3(5Z,8Z,11Z)/22:2(13Z,16Z)/22:6(4Z,7Z,10Z,13Z,16Z,19Z)); TG(20:3(5Z,8Z,11Z)/22:2(13Z,16Z)/O-18:0); TG(20:3(5Z,8Z,11Z)/22:4(7Z,10Z,13Z,16Z)/20:3(5Z,8Z,11Z)); TG(20:3(5Z,8Z,11Z)/22:4(7Z,10Z,13Z,16Z)/22:1(13Z)); TG(20:3(5Z,8Z,11Z)/22:4(7Z,10Z,13Z,16Z)/24:1(15Z)); TG(20:3(5Z,8Z,11Z)/22:4(7Z,10Z,13Z,16Z)/18:2(9Z,12Z)); TG(20:3(5Z,8Z,11Z)/22:4(7Z,10Z,13Z,16Z)/18:3(6Z,9Z,12Z)); TG(20:3(5Z,8Z,11Z)/22:4(7Z,10Z,13Z,16Z)/20:2n6); TG(20:3(5Z,8Z,11Z)/22:4(7Z,10Z,13Z,16Z)/20:3n6); TG(20:3(5Z,8Z,11Z)/22:4(7Z,10Z,13Z,16Z)/20:4(5Z,8Z,11Z,14Z)); TG(20:3(5Z,8Z,11Z)/22:4(7Z,10Z,13Z,16Z)/22:2(13Z,16Z)); TG(20:3(5Z,8Z,11Z)/22:4(7Z,10Z,13Z,16Z)/22:4(7Z,10Z,13Z,16Z)); TG(20:3(5Z,8Z,11Z)/22:4(7Z,10Z,13Z,16Z)/22:5(4Z,7Z,10Z,13Z,16Z)); TG(20:3(5Z,8Z,11Z)/22:4(7Z,10Z,13Z,16Z)/18:3(9Z,12Z,15Z)); TG(20:3(5Z,8Z,11Z)/22:4(7Z,10Z,13Z,16Z)/18:4(6Z,9Z,12Z,15Z)); TG(20:3(5Z,8Z,11Z)/22:4(7Z,10Z,13Z,16Z)/20:4(8Z,11Z,14Z,17Z)); TG(20:3(5Z,8Z,11Z)/22:4(7Z,10Z,13Z,16Z)/20:5(5Z,8Z,11Z,14Z,17Z)); TG(20:3(5Z,8Z,11Z)/22:4(7Z,10Z,13Z,16Z)/22:5(7Z,10Z,13Z,16Z,19Z)); TG(20:3(5Z,8Z,11Z)/22:4(7Z,10Z,13Z,16Z)/22:6(4Z,7Z,10Z,13Z,16Z,19Z)); TG(20:3(5Z,8Z,11Z)/22:4(7Z,10Z,13Z,16Z)/O-18:0); TG(20:3(5Z,8Z,11Z)/22:5(4Z,7Z,10Z,13Z,16Z)/20:3(5Z,8Z,11Z)); TG(20:3(5Z,8Z,11Z)/22:5(4Z,7Z,10Z,13Z,16Z)/22:1(13Z)); TG(20:3(5Z,8Z,11Z)/22:5(4Z,7Z,10Z,13Z,16Z)/24:1(15Z)); TG(20:3(5Z,8Z,11Z)/22:5(4Z,7Z,10Z,13Z,16Z)/18:2(9Z,12Z)); TG(20:3(5Z,8Z,11Z)/22:5(4Z,7Z,10Z,13Z,16Z)/18:3(6Z,9Z,12Z)); TG(20:3(5Z,8Z,11Z)/22:5(4Z,7Z,10Z,13Z,16Z)/20:2n6); TG(20:3(5Z,8Z,11Z)/22:5(4Z,7Z,10Z,13Z,16Z)/20:3n6); TG(20:3(5Z,8Z,11Z)/22:5(4Z,7Z,10Z,13Z,16Z)/20:4(5Z,8Z,11Z,14Z)); TG(20:3(5Z,8Z,11Z)/22:5(4Z,7Z,10Z,13Z,16Z)/22:2(13Z,16Z)); TG(20:3(5Z,8Z,11Z)/22:5(4Z,7Z,10Z,13Z,16Z)/22:4(7Z,10Z,13Z,16Z)); TG(20:3(5Z,8Z,11Z)/22:5(4Z,7Z,10Z,13Z,16Z)/22:5(4Z,7Z,10Z,13Z,16Z)); TG(20:3(5Z,8Z,11Z)/22:5(4Z,7Z,10Z,13Z,16Z)/18:3(9Z,12Z,15Z)); TG(20:3(5Z,8Z,11Z)/22:5(4Z,7Z,10Z,13Z,16Z)/18:4(6Z,9Z,12Z,15Z)); TG(20:3(5Z,8Z,11Z)/22:5(4Z,7Z,10Z,13Z,16Z)/20:4(8Z,11Z,14Z,17Z)); TG(20:3(5Z,8Z,11Z)/22:5(4Z,7Z,10Z,13Z,16Z)/20:5(5Z,8Z,11Z,14Z,17Z)); TG(20:3(5Z,8Z,11Z)/22:5(4Z,7Z,10Z,13Z,16Z)/22:5(7Z,10Z,13Z,16Z,19Z)); TG(20:3(5Z,8Z,11Z)/22:5(4Z,7Z,10Z,13Z,16Z)/22:6(4Z,7Z,10Z,13Z,16Z,19Z)); TG(20:3(5Z,8Z,11Z)/22:5(4Z,7Z,10Z,13Z,16Z)/O-18:0); TG(20:3(5Z,8Z,11Z)/18:3(9Z,12Z,15Z)/20:3(5Z,8Z,11Z)); TG(20:3(5Z,8Z,11Z)/18:3(9Z,12Z,15Z)/22:1(13Z)); TG(20:3(5Z,8Z,11Z)/18:3(9Z,12Z,15Z)/24:1(15Z)); TG(20:3(5Z,8Z,11Z)/18:3(9Z,12Z,15Z)/18:2(9Z,12Z)); TG(20:3(5Z,8Z,11Z)/18:3(9Z,12Z,15Z)/18:3(6Z,9Z,12Z)); TG(20:3(5Z,8Z,11Z)/18:3(9Z,12Z,15Z)/20:2n6); TG(20:3(5Z,8Z,11Z)/18:3(9Z,12Z,15Z)/20:3n6); TG(20:3(5Z,8Z,11Z)/18:3(9Z,12Z,15Z)/20:4(5Z,8Z,11Z,14Z)); TG(20:3(5Z,8Z,11Z)/18:3(9Z,12Z,15Z)/22:2(13Z,16Z)); TG(20:3(5Z,8Z,11Z)/18:3(9Z,12Z,15Z)/22:4(7Z,10Z,13Z,16Z)); TG(20:3(5Z,8Z,11Z)/18:3(9Z,12Z,15Z)/22:5(4Z,7Z,10Z,13Z,16Z)); TG(20:3(5Z,8Z,11Z)/18:3(9Z,12Z,15Z)/18:3(9Z,12Z,15Z)); TG(20:3(5Z,8Z,11Z)/18:3(9Z,12Z,15Z)/18:4(6Z,9Z,12Z,15Z)); TG(20:3(5Z,8Z,11Z)/18:3(9Z,12Z,15Z)/20:4(8Z,11Z,14Z,17Z)); TG(20:3(5Z,8Z,11Z)/18:3(9Z,12Z,15Z)/20:5(5Z,8Z,11Z,14Z,17Z)); TG(20:3(5Z,8Z,11Z)/18:3(9Z,12Z,15Z)/22:5(7Z,10Z,13Z,16Z,19Z)); TG(20:3(5Z,8Z,11Z)/18:3(9Z,12Z,15Z)/22:6(4Z,7Z,10Z,13Z,16Z,19Z)); TG(20:3(5Z,8Z,11Z)/18:3(9Z,12Z,15Z)/O-18:0); TG(20:3(5Z,8Z,11Z)/18:4(6Z,9Z,12Z,15Z)/20:3(5Z,8Z,11Z)); TG(20:3(5Z,8Z,11Z)/18:4(6Z,9Z,12Z,15Z)/22:1(13Z)); TG(20:3(5Z,8Z,11Z)/18:4(6Z,9Z,12Z,15Z)/24:1(15Z)); TG(20:3(5Z,8Z,11Z)/18:4(6Z,9Z,12Z,15Z)/18:2(9Z,12Z)); TG(20:3(5Z,8Z,11Z)/18:4(6Z,9Z,12Z,15Z)/18:3(6Z,9Z,12Z)); TG(20:3(5Z,8Z,11Z)/18:4(6Z,9Z,12Z,15Z)/20:2n6); TG(20:3(5Z,8Z,11Z)/18:4(6Z,9Z,12Z,15Z)/20:3n6); TG(20:3(5Z,8Z,11Z)/18:4(6Z,9Z,12Z,15Z)/20:4(5Z,8Z,11Z,14Z)); TG(20:3(5Z,8Z,11Z)/18:4(6Z,9Z,12Z,15Z)/22:2(13Z,16Z)); TG(20:3(5Z,8Z,11Z)/18:4(6Z,9Z,12Z,15Z)/22:4(7Z,10Z,13Z,16Z)); TG(20:3(5Z,8Z,11Z)/18:4(6Z,9Z,12Z,15Z)/22:5(4Z,7Z,10Z,13Z,16Z)); TG(20:3(5Z,8Z,11Z)/18:4(6Z,9Z,12Z,15Z)/18:3(9Z,12Z,15Z)); TG(20:3(5Z,8Z,11Z)/18:4(6Z,9Z,12Z,15Z)/18:4(6Z,9Z,12Z,15Z)); TG(20:3(5Z,8Z,11Z)/18:4(6Z,9Z,12Z,15Z)/20:4(8Z,11Z,14Z,17Z)); TG(20:3(5Z,8Z,11Z)/18:4(6Z,9Z,12Z,15Z)/20:5(5Z,8Z,11Z,14Z,17Z)); TG(20:3(5Z,8Z,11Z)/18:4(6Z,9Z,12Z,15Z)/22:5(7Z,10Z,13Z,16Z,19Z)); TG(20:3(5Z,8Z,11Z)/18:4(6Z,9Z,12Z,15Z)/22:6(4Z,7Z,10Z,13Z,16Z,19Z)); TG(20:3(5Z,8Z,11Z)/18:4(6Z,9Z,12Z,15Z)/O-18:0); TG(20:3(5Z,8Z,11Z)/20:4(8Z,11Z,14Z,17Z)/20:3(5Z,8Z,11Z)); TG(20:3(5Z,8Z,11Z)/20:4(8Z,11Z,14Z,17Z)/22:1(13Z)); TG(20:3(5Z,8Z,11Z)/20:4(8Z,11Z,14Z,17Z)/24:1(15Z)); TG(20:3(5Z,8Z,11Z)/20:4(8Z,11Z,14Z,17Z)/18:2(9Z,12Z)); TG(20:3(5Z,8Z,11Z)/20:4(8Z,11Z,14Z,17Z)/18:3(6Z,9Z,12Z)); TG(20:3(5Z,8Z,11Z)/20:4(8Z,11Z,14Z,17Z)/20:2n6); TG(20:3(5Z,8Z,11Z)/20:4(8Z,11Z,14Z,17Z)/20:3n6); TG(20:3(5Z,8Z,11Z)/20:4(8Z,11Z,14Z,17Z)/20:4(5Z,8Z,11Z,14Z)); TG(20:3(5Z,8Z,11Z)/20:4(8Z,11Z,14Z,17Z)/22:2(13Z,16Z)); TG(20:3(5Z,8Z,11Z)/20:4(8Z,11Z,14Z,17Z)/22:4(7Z,10Z,13Z,16Z)); TG(20:3(5Z,8Z,11Z)/20:4(8Z,11Z,14Z,17Z)/22:5(4Z,7Z,10Z,13Z,16Z)); TG(20:3(5Z,8Z,11Z)/20:4(8Z,11Z,14Z,17Z)/18:3(9Z,12Z,15Z)); TG(20:3(5Z,8Z,11Z)/20:4(8Z,11Z,14Z,17Z)/18:4(6Z,9Z,12Z,15Z)); TG(20:3(5Z,8Z,11Z)/20:4(8Z,11Z,14Z,17Z)/20:4(8Z,11Z,14Z,17Z)); TG(20:3(5Z,8Z,11Z)/20:4(8Z,11Z,14Z,17Z)/20:5(5Z,8Z,11Z,14Z,17Z)); TG(20:3(5Z,8Z,11Z)/20:4(8Z,11Z,14Z,17Z)/22:5(7Z,10Z,13Z,16Z,19Z)); TG(20:3(5Z,8Z,11Z)/20:4(8Z,11Z,14Z,17Z)/22:6(4Z,7Z,10Z,13Z,16Z,19Z)); TG(20:3(5Z,8Z,11Z)/20:4(8Z,11Z,14Z,17Z)/O-18:0); TG(20:3(5Z,8Z,11Z)/20:5(5Z,8Z,11Z,14Z,17Z)/20:3(5Z,8Z,11Z)); TG(20:3(5Z,8Z,11Z)/20:5(5Z,8Z,11Z,14Z,17Z)/22:1(13Z)); TG(20:3(5Z,8Z,11Z)/20:5(5Z,8Z,11Z,14Z,17Z)/24:1(15Z)); TG(20:3(5Z,8Z,11Z)/20:5(5Z,8Z,11Z,14Z,17Z)/18:2(9Z,12Z)); TG(20:3(5Z,8Z,11Z)/20:5(5Z,8Z,11Z,14Z,17Z)/18:3(6Z,9Z,12Z)); TG(20:3(5Z,8Z,11Z)/20:5(5Z,8Z,11Z,14Z,17Z)/20:2n6); TG(20:3(5Z,8Z,11Z)/20:5(5Z,8Z,11Z,14Z,17Z)/20:3n6); TG(20:3(5Z,8Z,11Z)/20:5(5Z,8Z,11Z,14Z,17Z)/20:4(5Z,8Z,11Z,14Z)); TG(20:3(5Z,8Z,11Z)/20:5(5Z,8Z,11Z,14Z,17Z)/22:2(13Z,16Z)); TG(20:3(5Z,8Z,11Z)/20:5(5Z,8Z,11Z,14Z,17Z)/22:4(7Z,10Z,13Z,16Z)); TG(20:3(5Z,8Z,11Z)/20:5(5Z,8Z,11Z,14Z,17Z)/22:5(4Z,7Z,10Z,13Z,16Z)); TG(20:3(5Z,8Z,11Z)/20:5(5Z,8Z,11Z,14Z,17Z)/18:3(9Z,12Z,15Z)); TG(20:3(5Z,8Z,11Z)/20:5(5Z,8Z,11Z,14Z,17Z)/18:4(6Z,9Z,12Z,15Z)); TG(20:3(5Z,8Z,11Z)/20:5(5Z,8Z,11Z,14Z,17Z)/20:4(8Z,11Z,14Z,17Z)); TG(20:3(5Z,8Z,11Z)/20:5(5Z,8Z,11Z,14Z,17Z)/20:5(5Z,8Z,11Z,14Z,17Z)); TG(20:3(5Z,8Z,11Z)/20:5(5Z,8Z,11Z,14Z,17Z)/22:5(7Z,10Z,13Z,16Z,19Z)); TG(20:3(5Z,8Z,11Z)/20:5(5Z,8Z,11Z,14Z,17Z)/22:6(4Z,7Z,10Z,13Z,16Z,19Z)); TG(20:3(5Z,8Z,11Z)/20:5(5Z,8Z,11Z,14Z,17Z)/O-18:0); TG(20:3(5Z,8Z,11Z)/22:5(7Z,10Z,13Z,16Z,19Z)/20:3(5Z,8Z,11Z)); TG(20:3(5Z,8Z,11Z)/22:5(7Z,10Z,13Z,16Z,19Z)/22:1(13Z)); TG(20:3(5Z,8Z,11Z)/22:5(7Z,10Z,13Z,16Z,19Z)/24:1(15Z)); TG(20:3(5Z,8Z,11Z)/22:5(7Z,10Z,13Z,16Z,19Z)/18:2(9Z,12Z)); TG(20:3(5Z,8Z,11Z)/22:5(7Z,10Z,13Z,16Z,19Z)/18:3(6Z,9Z,12Z)); TG(20:3(5Z,8Z,11Z)/22:5(7Z,10Z,13Z,16Z,19Z)/20:2n6); TG(20:3(5Z,8Z,11Z)/22:5(7Z,10Z,13Z,16Z,19Z)/20:3n6); TG(20:3(5Z,8Z,11Z)/22:5(7Z,10Z,13Z,16Z,19Z)/20:4(5Z,8Z,11Z,14Z)); TG(20:3(5Z,8Z,11Z)/22:5(7Z,10Z,13Z,16Z,19Z)/22:2(13Z,16Z)); TG(20:3(5Z,8Z,11Z)/22:5(7Z,10Z,13Z,16Z,19Z)/22:4(7Z,10Z,13Z,16Z)); TG(20:3(5Z,8Z,11Z)/22:5(7Z,10Z,13Z,16Z,19Z)/22:5(4Z,7Z,10Z,13Z,16Z)); TG(20:3(5Z,8Z,11Z)/22:5(7Z,10Z,13Z,16Z,19Z)/18:3(9Z,12Z,15Z)); TG(20:3(5Z,8Z,11Z)/22:5(7Z,10Z,13Z,16Z,19Z)/18:4(6Z,9Z,12Z,15Z)); TG(20:3(5Z,8Z,11Z)/22:5(7Z,10Z,13Z,16Z,19Z)/20:4(8Z,11Z,14Z,17Z)); TG(20:3(5Z,8Z,11Z)/22:5(7Z,10Z,13Z,16Z,19Z)/20:5(5Z,8Z,11Z,14Z,17Z)); TG(20:3(5Z,8Z,11Z)/22:5(7Z,10Z,13Z,16Z,19Z)/22:5(7Z,10Z,13Z,16Z,19Z)); TG(20:3(5Z,8Z,11Z)/22:5(7Z,10Z,13Z,16Z,19Z)/22:6(4Z,7Z,10Z,13Z,16Z,19Z)); TG(20:3(5Z,8Z,11Z)/22:5(7Z,10Z,13Z,16Z,19Z)/O-18:0); TG(20:3(5Z,8Z,11Z)/22:6(4Z,7Z,10Z,13Z,16Z,19Z)/20:3(5Z,8Z,11Z)); TG(20:3(5Z,8Z,11Z)/22:6(4Z,7Z,10Z,13Z,16Z,19Z)/22:1(13Z)); TG(20:3(5Z,8Z,11Z)/22:6(4Z,7Z,10Z,13Z,16Z,19Z)/24:1(15Z)); TG(20:3(5Z,8Z,11Z)/22:6(4Z,7Z,10Z,13Z,16Z,19Z)/18:2(9Z,12Z)); TG(20:3(5Z,8Z,11Z)/22:6(4Z,7Z,10Z,13Z,16Z,19Z)/18:3(6Z,9Z,12Z)); TG(20:3(5Z,8Z,11Z)/22:6(4Z,7Z,10Z,13Z,16Z,19Z)/20:2n6); TG(20:3(5Z,8Z,11Z)/22:6(4Z,7Z,10Z,13Z,16Z,19Z)/20:3n6); TG(20:3(5Z,8Z,11Z)/22:6(4Z,7Z,10Z,13Z,16Z,19Z)/20:4(5Z,8Z,11Z,14Z)); TG(20:3(5Z,8Z,11Z)/22:6(4Z,7Z,10Z,13Z,16Z,19Z)/22:2(13Z,16Z)); TG(20:3(5Z,8Z,11Z)/22:6(4Z,7Z,10Z,13Z,16Z,19Z)/22:4(7Z,10Z,13Z,16Z)); TG(20:3(5Z,8Z,11Z)/22:6(4Z,7Z,10Z,13Z,16Z,19Z)/22:5(4Z,7Z,10Z,13Z,16Z)); TG(20:3(5Z,8Z,11Z)/22:6(4Z,7Z,10Z,13Z,16Z,19Z)/18:3(9Z,12Z,15Z)); TG(20:3(5Z,8Z,11Z)/22:6(4Z,7Z,10Z,13Z,16Z,19Z)/18:4(6Z,9Z,12Z,15Z)); TG(20:3(5Z,8Z,11Z)/22:6(4Z,7Z,10Z,13Z,16Z,19Z)/20:4(8Z,11Z,14Z,17Z)); TG(20:3(5Z,8Z,11Z)/22:6(4Z,7Z,10Z,13Z,16Z,19Z)/20:5(5Z,8Z,11Z,14Z,17Z)); TG(20:3(5Z,8Z,11Z)/22:6(4Z,7Z,10Z,13Z,16Z,19Z)/22:5(7Z,10Z,13Z,16Z,19Z)); TG(20:3(5Z,8Z,11Z)/22:6(4Z,7Z,10Z,13Z,16Z,19Z)/22:6(4Z,7Z,10Z,13Z,16Z,19Z)); TG(20:3(5Z,8Z,11Z)/22:6(4Z,7Z,10Z,13Z,16Z,19Z)/O-18:0); TG(20:3(5Z,8Z,11Z)/O-18:0/20:3(5Z,8Z,11Z)); TG(20:3(5Z,8Z,11Z)/O-18:0/22:1(13Z)); TG(20:3(5Z,8Z,11Z)/O-18:0/24:1(15Z)); TG(20:3(5Z,8Z,11Z)/O-18:0/18:2(9Z,12Z)); TG(20:3(5Z,8Z,11Z)/O-18:0/18:3(6Z,9Z,12Z)); TG(20:3(5Z,8Z,11Z)/O-18:0/20:2n6); TG(20:3(5Z,8Z,11Z)/O-18:0/20:3n6); TG(20:3(5Z,8Z,11Z)/O-18:0/20:4(5Z,8Z,11Z,14Z)); TG(20:3(5Z,8Z,11Z)/O-18:0/22:2(13Z,16Z)); TG(20:3(5Z,8Z,11Z)/O-18:0/22:4(7Z,10Z,13Z,16Z)); TG(20:3(5Z,8Z,11Z)/O-18:0/22:5(4Z,7Z,10Z,13Z,16Z)); TG(20:3(5Z,8Z,11Z)/O-18:0/18:3(9Z,12Z,15Z)); TG(20:3(5Z,8Z,11Z)/O-18:0/18:4(6Z,9Z,12Z,15Z)); TG(20:3(5Z,8Z,11Z)/O-18:0/20:4(8Z,11Z,14Z,17Z)); TG(20:3(5Z,8Z,11Z)/O-18:0/20:5(5Z,8Z,11Z,14Z,17Z)); TG(20:3(5Z,8Z,11Z)/O-18:0/22:5(7Z,10Z,13Z,16Z,19Z)); TG(20:3(5Z,8Z,11Z)/O-18:0/22:6(4Z,7Z,10Z,13Z,16Z,19Z)); TG(22:1(13Z)/14:0/22:1(13Z)); TG(22:1(13Z)/14:0/24:1(15Z)); TG(22:1(13Z)/14:0/18:2(9Z,12Z)); TG(22:1(13Z)/14:0/18:3(6Z,9Z,12Z)); TG(22:1(13Z)/14:0/20:2n6); TG(22:1(13Z)/14:0/20:3n6); TG(22:1(13Z)/14:0/20:4(5Z,8Z,11Z,14Z)); TG(22:1(13Z)/14:0/22:2(13Z,16Z)); TG(22:1(13Z)/14:0/22:4(7Z,10Z,13Z,16Z)); TG(22:1(13Z)/14:0/22:5(4Z,7Z,10Z,13Z,16Z)); TG(22:1(13Z)/14:0/18:3(9Z,12Z,15Z)); TG(22:1(13Z)/14:0/18:4(6Z,9Z,12Z,15Z)); TG(22:1(13Z)/14:0/20:4(8Z,11Z,14Z,17Z)); TG(22:1(13Z)/14:0/20:5(5Z,8Z,11Z,14Z,17Z)); TG(22:1(13Z)/14:0/22:5(7Z,10Z,13Z,16Z,19Z)); TG(22:1(13Z)/14:0/22:6(4Z,7Z,10Z,13Z,16Z,19Z)); TG(22:1(13Z)/14:0/O-18:0); TG(22:1(13Z)/15:0/22:1(13Z)); TG(22:1(13Z)/15:0/24:1(15Z)); TG(22:1(13Z)/15:0/18:2(9Z,12Z)); TG(22:1(13Z)/15:0/18:3(6Z,9Z,12Z)); TG(22:1(13Z)/15:0/20:2n6); TG(22:1(13Z)/15:0/20:3n6); TG(22:1(13Z)/15:0/20:4(5Z,8Z,11Z,14Z)); TG(22:1(13Z)/15:0/22:2(13Z,16Z)); TG(22:1(13Z)/15:0/22:4(7Z,10Z,13Z,16Z)); TG(22:1(13Z)/15:0/22:5(4Z,7Z,10Z,13Z,16Z)); TG(22:1(13Z)/15:0/18:3(9Z,12Z,15Z)); TG(22:1(13Z)/15:0/18:4(6Z,9Z,12Z,15Z)); TG(22:1(13Z)/15:0/20:4(8Z,11Z,14Z,17Z)); TG(22:1(13Z)/15:0/20:5(5Z,8Z,11Z,14Z,17Z)); TG(22:1(13Z)/15:0/22:5(7Z,10Z,13Z,16Z,19Z)); TG(22:1(13Z)/15:0/22:6(4Z,7Z,10Z,13Z,16Z,19Z)); TG(22:1(13Z)/15:0/O-18:0); TG(22:1(13Z)/16:0/22:1(13Z)); TG(22:1(13Z)/16:0/24:1(15Z)); TG(22:1(13Z)/16:0/18:2(9Z,12Z)); TG(22:1(13Z)/16:0/18:3(6Z,9Z,12Z)); TG(22:1(13Z)/16:0/20:2n6); TG(22:1(13Z)/16:0/20:3n6); TG(22:1(13Z)/16:0/20:4(5Z,8Z,11Z,14Z)); TG(22:1(13Z)/16:0/22:2(13Z,16Z)); TG(22:1(13Z)/16:0/22:4(7Z,10Z,13Z,16Z)); TG(22:1(13Z)/16:0/22:5(4Z,7Z,10Z,13Z,16Z)); TG(22:1(13Z)/16:0/18:3(9Z,12Z,15Z)); TG(22:1(13Z)/16:0/18:4(6Z,9Z,12Z,15Z)); TG(22:1(13Z)/16:0/20:4(8Z,11Z,14Z,17Z)); TG(22:1(13Z)/16:0/20:5(5Z,8Z,11Z,14Z,17Z)); TG(22:1(13Z)/16:0/22:5(7Z,10Z,13Z,16Z,19Z)); TG(22:1(13Z)/16:0/22:6(4Z,7Z,10Z,13Z,16Z,19Z)); TG(22:1(13Z)/16:0/O-18:0); TG(22:1(13Z)/18:0/22:1(13Z)); TG(22:1(13Z)/18:0/24:1(15Z)); TG(22:1(13Z)/18:0/18:2(9Z,12Z)); TG(22:1(13Z)/18:0/18:3(6Z,9Z,12Z)); TG(22:1(13Z)/18:0/20:2n6); TG(22:1(13Z)/18:0/20:3n6); TG(22:1(13Z)/18:0/20:4(5Z,8Z,11Z,14Z))